De Novo Triacylglycerol Biosynthesis TG(14:1(9Z)/20:1(11Z)/20:4(8Z,11Z,14Z,17Z)) (SMP0088625, PW089644)

Organism: Rattus norvegicus
Category: Metabolic

Steps:
1. NADH + Dihydroxyacetone phosphate + Hydrogen Ion => NAD + Glycerol 3-phosphate; catalyst: Glycerol-3-phosphate dehydrogenase [NAD(+)], cytoplasmic (Gpd1l)
2. Myristoleoyl-CoA + Glycerol 3-phosphate => Coenzyme A + LPA(14:1(9Z)/0:0); catalyst: Glycerol-3-phosphate acyltransferase 2, mitochondrial (Gpat2)
3. Transport: LPA(14:1(9Z)/0:0) [Mitochondrial Outer Membrane] => LPA(14:1(9Z)/0:0) [Endoplasmic Reticulum Membrane]
4. Gondoyl-CoA + LPA(14:1(9Z)/0:0) => Coenzyme A + PA(14:1(9Z)/20:1(11Z)); catalyst: 1-acylglycerol-3-phosphate O-acyltransferase 1
5. Water + PA(14:1(9Z)/20:1(11Z)) => DG(14:1(9Z)/20:1(11Z)/0:0) + Phosphate; catalyst: Lipin 2
6. DG(14:1(9Z)/20:1(11Z)/0:0) + Eicosatetraenoyl-CoA => Coenzyme A + TG(14:1(9Z)/20:1(11Z)/20:4(8Z,11Z,14Z,17Z)); catalyst: Diacylglycerol O-acyltransferase (Dgat1)

Linked pathways:
Glycolysis via Dihydroxyacetone phosphate

Proteins:
Glycerol-3-phosphate dehydrogenase [NAD(+)] (Gpd1l, D3ZAP9); Glycerol-3-phosphate acyltransferase 2, mitochondrial (Gpat2, D3ZI76); 1-acylglycerol-3-phosphate O-acyltransferase 1; Lipin 2; Diacylglycerol O-acyltransferase 1 (Dgat1, Q9ERM3)

Metabolites:
Coenzyme A; DG(14:1(9Z)/20:1(11Z)/0:0); Dihydroxyacetone phosphate; Eicosatetraenoyl-CoA; Glycerol 3-phosphate; Gondoyl-CoA; Hydrogen Ion; LPA(14:1(9Z)/0:0); Myristoleoyl-CoA; NAD; NADH; PA(14:1(9Z)/20:1(11Z)); Phosphate; TG(14:1(9Z)/20:1(11Z)/20:4(8Z,11Z,14Z,17Z)); Water

Summary:
A triglyceride (TG, triacylglycerol, TAG, or triacylglyceride) is an ester derived from glycerol and three fatty acids. Triglycerides are the main constituents of body fat in humans and other animals, as well as vegetable fat. They are also present in the blood to enable the bidirectional transference of adipose fat and blood glucose from the liver, and are a major component of human skin oils (Wikipedia). De novo biosynthesis of triglycerides is also known as the phosphatidic acid pathway, and it is mainly associated with the liver and adipose tissue. All membrane-localized enzymes are coloured dark green in the image. First, dihydroxyacetone phosphate (or glycerone phosphate) from glycolysis is used by the cytosolic enzyme glycerol-3-phosphate dehydrogenase [NAD(+)] to synthesize sn-glycerol 3-phosphate. Second, the mitochondrial outer membrane enzyme glycerol-3-phosphate acyltransferase esterifies an acyl-group to the sn-1 position of sn-glycerol 3-phosphate to form 1-acyl-sn-glycerol 3-phosphate (lysophosphatidic acid or LPA). The next three steps are localized to the endoplasmic reticulum membrane. The enzyme 1-acyl-sn-glycerol-3-phosphate acyltransferase converts LPA into phosphatidic acid (1,2-diacyl-sn-glycerol 3-phosphate) by esterifying an acyl-group to the sn-2 position of the glycerol backbone. Next, magnesium-dependent phosphatidate phosphatase catalyzes the conversion of phosphatidic acid into diacylglycerol. Last, the enzyme diacylglycerol O-acyltransferase synthesizes triacylglycerol from diacylglycerol and a fatty acyl-CoA.